One subsystem of R_gnavus (behzadk/ParaGEM), a genome-scale metabolic model of an organism or community that the file does not name: 4 reactions and 6 genes.
The model file names no subsystems; reactions are grouped by the subsystem or pathway that their identifiers have in BiGG, VMH, KEGG or MetaCyc, so a group may be only a fragment of its pathway.

reaction | equation | compartment | EC | gene rule | PMID
N-Acetylneuraminate pyruvate-lyase | N-Acetyl-D-mannosamine + H2O + Phosphoenolpyruvate → N-Acetylneuraminate + Phosphate | cytosol | 2.5.1.56 | EDN77848_1 | -
Murein polymerizing transglycosylase | 2 Undecaprenyl-diphospho-N-acetylmuramoyl-(N-acetylglucosamine)-L-ala-D-glu-meso-2,6-diaminopimeloyl-D-ala-D-ala [cytosol] → 2 H+ [cytosol] + 2 Undecaprenyl diphosphate [cytosol] + Two linked disacharide pentapeptide murein units (uncrosslinked, middle of chain) [periplasm] | several | - | EDN75974_1 or EDN76437_1 or EDN79109_1 | -
Murein crosslinking transpeptidase 1A:(A2pm->D-ala) (periplasm) | Two linked disacharide pentapeptide murein units (uncrosslinked, middle of chain) → D-Alanine + Two disacharide linked murein units, pentapeptide crosslinked tetrapeptide (A2pm->D-ala) (middle of chain) | periplasm | - | EDN75974_1 or EDN76921_1 or EDN79109_1 | -
Murein D,D-carboxypeptidase (murein5px4p) (periplasm) | H2O + Two disacharide linked murein units, pentapeptide crosslinked tetrapeptide (A2pm->D-ala) (middle of chain) → D-Alanine + Two disacharide linked murein units, tetrapeptide corsslinked tetrapeptide (A2pm->D-ala) (middle of chain) | periplasm | 3.4.16.4 | EDN77651_1 | -

Genes: EDN77848_1, EDN75974_1, EDN76921_1, EDN79109_1, EDN77651_1, EDN76437_1

Subsystem: Murein Biosynthesis